Histidine metabolism - Roseateles sp. MS654
KEGG pathway roj00340
Organism: Roseateles sp. MS654 (Prokaryotes > Bacteria > Betaproteobacteria > Roseateles)
Derived from the reference map by orthology, which does not show that the pathway is active here.
Only part of this genome's gene assignments is listed here.
Class: Metabolism > Amino acid metabolism

Histidine biosynthesis, PRPP => histidine (module M00026, complete in this genome)
(1) 5-Phospho-alpha-D-ribose 1-diphosphate <=> 1-(5-Phospho-D-ribosyl)-ATP. 1-(5-Phospho-D-ribosyl)-ATP + Diphosphate <=> ATP + 5-Phospho-alpha-D-ribose 1-diphosphate (R01071, EC 2.4.2.17). Catalysed by ATP phosphoribosyltransferase: hisG (ACO228_23780).
(2) 1-(5-Phospho-D-ribosyl)-ATP => Phosphoribosyl-AMP. Reaction R04035.
(3) Phosphoribosyl-AMP => 5-(5-Phospho-D-ribosylaminoformimino)-1-(5-phosphoribosyl)-imidazole-4-carboxamide. Phosphoribosyl-AMP + H2O <=> 5-(5-Phospho-D-ribosylaminoformimino)-1-(5-phosphoribosyl)-imidazole-4-carboxamide (R04037, EC 3.5.4.19). Catalysed by phosphoribosyl-AMP cyclohydrolase: hisI (ACO228_12680).
(4) 5-(5-Phospho-D-ribosylaminoformimino)-1-(5-phosphoribosyl)-imidazole-4-carboxamide => N-(5'-Phospho-D-1'-ribulosylformimino)-5-amino-1-(5''-phospho-D-ribosyl)-4-imidazolecarboxamide. Reaction R04640.
(5) N-(5'-Phospho-D-1'-ribulosylformimino)-5-amino-1-(5''-phospho-D-ribosyl)-4-imidazolecarboxamide => D-erythro-1-(Imidazol-4-yl)glycerol 3-phosphate. N-(5'-Phospho-D-1'-ribulosylformimino)-5-amino-1-(5''-phospho-D-ribosyl)-4-imidazolecarboxamide + L-Glutamine <=> D-erythro-1-(Imidazol-4-yl)glycerol 3-phosphate + 1-(5'-Phosphoribosyl)-5-amino-4-imidazolecarboxamide + L-Glutamate (R04558, EC 4.3.2.10). Catalysed by imidazole glycerol-phosphate synthase subunit HisF: hisF (ACO228_23825); imidazole glycerol-phosphate synthase subunit HisH: hisH (ACO228_23815).
(6) D-erythro-1-(Imidazol-4-yl)glycerol 3-phosphate => 3-(Imidazol-4-yl)-2-oxopropyl phosphate. Reaction R03457.
(7) 3-(Imidazol-4-yl)-2-oxopropyl phosphate <=> L-Histidinol phosphate. Reaction R03243.
(8) L-Histidinol phosphate => L-Histidinol. Reaction R03013.
(9) L-Histidinol => L-Histidinal. L-Histidinol + NAD+ <=> L-Histidinal + NADH + H+ (R03012, EC 1.1.1.23). Catalysed by histidinol dehydrogenase: hisD (ACO228_23785).
(10) L-Histidinal => L-Histidine. L-Histidinal + H2O + NAD+ <=> L-Histidine + NADH + H+ (R01163, EC 1.1.1.23). Catalysed by histidinol dehydrogenase: hisD.

Histidine degradation, histidine => N-formiminoglutamate => glutamate (module M00045, partly present)
(1) L-Histidine => Urocanate. Reaction R01168.
(2) Urocanate => 4-Imidazolone-5-propanoate. 4-Imidazolone-5-propanoate <=> Urocanate + H2O (R02914, EC 4.2.1.49). Catalysed by urocanate hydratase: hutU (ACO228_24410).
(3) 4-Imidazolone-5-propanoate => N-Formimino-L-glutamate. 4-Imidazolone-5-propanoate + H2O <=> N-Formimino-L-glutamate (R02288, EC 3.5.2.7). Catalysed by imidazolonepropionase: hutI (ACO228_24425).
(4) N-Formimino-L-glutamate => N-Formyl-L-glutamate. N-Formimino-L-glutamate + H2O <=> N-Formyl-L-glutamate + Ammonia (R02286, EC 3.5.3.13). Catalysed by formimidoylglutamate deiminase: hutF (ACO228_24435).
(5) N-Formyl-L-glutamate => L-Glutamate. N-Formyl-L-glutamate + H2O <=> Formate + L-Glutamate (R00525, EC 3.5.1.68). Catalysed by N-formylglutamate deformylase: hutG (ACO228_24430).

Further reactions
- L-Glutamate + L-Cysteine => gamma-L-Glutamyl-L-cysteine. ATP + L-Glutamate + L-Cysteine <=> ADP + Orthophosphate + gamma-L-Glutamyl-L-cysteine (R00894, EC 6.3.2.2). Catalysed by glutamate---cysteine ligase: gshA (ACO228_19860), gshA (ACO228_23705).
- Imidazole-4-acetaldehyde => Imidazole-4-acetate. Imidazole-4-acetaldehyde + NAD+ + H2O <=> Imidazole-4-acetate + NADH + H+ (R04065, EC 1.2.1.3). Catalysed by aldehyde dehydrogenase (NAD+): ACO228_24565.

Modules complete in this genome
- Histidine biosynthesis, PRPP => histidine (M00026)
